One subsystem of 400673.7 (emmamglass/PATHGENN), a genome-scale metabolic model of Legionella pneumophila str. Corby: 6 reactions and 8 genes.
The model file names no subsystems; reactions are grouped by the subsystem or pathway that their identifiers have in BiGG, VMH, KEGG or MetaCyc, so a group may be only a fragment of its pathway.
The model names genes by KEGG entries, such as halk:CUU95_12670. These are probably homologs, not this organism's own genes.

1. Udp-N-Acetylmuramoyl-L-Alanyl-D-Glutamyl-L-Lysine:Alanyl-D-Alanine Ligase (Adp-Forming), EC 6.3.2.10
   UDP-N-acetylmuramoyl-L-alanyl-D-glutamyl-L-lysine + ATP + Ala-Ala <-> UDP-N-acetylmuramoyl-L-alanyl-D-glutamyl-L-lysyl-D-alanyl-D-alanine + ADP + Phosphate + H+  (cytosol)
   Genes: halk:CUU95_12670 or hmo:HM1_1592 or lpp:lpp2671 or net:Neut_0908

2. Undecaprenyl-diphosphate phosphohydrolase, EC 3.6.1.27
   Bactoprenyl diphosphate + H2O -> Phosphate + 2 H+ + Undecaprenylphosphate  (cytosol)
   Genes: psed:DM292_00360

3. Udpmurac(Oyl-L-Ala-D-Gamma-Glu-L-Lys-D-Ala-D-Ala):Undecaprenyl-Phosphate Phospho-N-Acetylmuramoyl-Pentapeptide-Transferase, EC 2.7.8.13
   UDPMurAc(oyl-L-Ala-D-gamma-Glu-L-Lys-D-Ala-D-Ala) + Undecaprenylphosphate <-> MurAc(oyl-L-Ala-D-gamma-Glu-L-Lys-D-Ala-D-Ala)-diphospho- undecaprenol + UMP  (cytosol)
   Genes: lpp:lpp2670

4. Udp-N-Acetylmuramoyl-L-Alanyl-Gamma-D-Glutamyl-Meso-2,6-Diaminopimeloyl-D-Alanyl-D-Alanine:Undecaprenyl-Phosphate Phospho-N-Acetylmuramoyl-Pentapeptide-Transferase, EC 2.7.8.13
   Undecaprenylphosphate + UDP-N-acetylmuramoyl-L-alanyl-D-glutamyl-6-carboxy-L-lysyl-D-alanyl- D-alanine <-> Undecaprenyl-diphospho-N-acetylmuramoyl-L-alanyl-D-glutamyl-meso-2-6-diaminopimeloyl-D-alanyl-D-alanine + UMP  (cytosol)
   Genes: lpp:lpp2670

5. Udp-N-Acetyl-D-Glucosamine:Undecaprenyl-Diphospho-N-Acetylmuramoyl-L-Alanyl-Gamma-D-Glutamyl-Meso-2,6-Diaminopimeloyl-D-Alanyl-D-Alanine 4-Beta-N-Acetylglucosaminlytransferase, EC 2.4.1.227
   Undecaprenyl-diphospho-N-acetylmuramoyl-L-alanyl-D-glutamyl-meso-2-6-diaminopimeloyl-D-alanyl-D-alanine + UDP-N-acetylglucosamine <-> Undecaprenyl-diphospho-N-acetylmuramoyl--N-acetylglucosamine-L-ala-D-glu-meso-2-6-diaminopimeloyl-D-ala-D-ala + UDP  (cytosol)
   Genes: lpc:LPC_2487 or lxy:O159_16300

6. Udp-N-Acetyl-D-Glucosamine:N-Acetyl-Alpha-D-Muramyl(Oyl-L-Ala-Gamma-D-Glu-L-Lys-D-Ala-D-Ala)-Diphosphoundecaprenol 4-Beta-N-Acetylglucosaminlytransferase, EC 2.4.1.227
   UDP-N-acetylglucosamine + MurAc(oyl-L-Ala-D-gamma-Glu-L-Lys-D-Ala-D-Ala)-diphospho- undecaprenol <-> Undecaprenyl-diphospho-N-acetylmuramoyl-(N-acetylglucosamine)-L-alanyl-gamma-D-glutamyl-L-lysyl-D-alanyl-D-alanine + UDP  (cytosol)
   Genes: lpc:LPC_2487 or lxy:O159_16300

Subsystem: Peptidoglycan biosynthesis